Cardiolipin Biosynthesis CL(a-13:0/i-18:0/a-15:0/18:2(9Z,11Z))[rac] (SMP0460455)

Organism: Homo sapiens
Category: Metabolite Pathway / Metabolic

Description
Cardiolipin (CL) is an important component of the inner mitochondrial membrane where it constitutes about 20% of the total lipid composition. It is essential for the optimal function of numerous enzymes that are involved in mitochondrial energy metabolism (Wikipedia). Cardiolipin biosynthesis occurs mainly in the mitochondria, but there also exists an alternative synthesis route for CDP-diacylglycerol that takes place in the endoplasmic reticulum. This second route may supplement this pathway. All membrane-localized enzymes are coloured dark green in the image. First, dihydroxyacetone phosphate (or glycerone phosphate) from glycolysis is used by the cytosolic enzyme glycerol-3-phosphate dehydrogenase [NAD(+)] to synthesize sn-glycerol 3-phosphate. Second, the mitochondrial outer membrane enzyme glycerol-3-phosphate acyltransferase esterifies an acyl-group to the sn-1 position of sn-glycerol 3-phosphate to form 1-acyl-sn-glycerol 3-phosphate (lysophosphatidic acid or LPA). Third, the enzyme 1-acyl-sn-glycerol-3-phosphate acyltransferase converts LPA into phosphatidic acid (PA or 1,2-diacyl-sn-glycerol 3-phosphate) by esterifying an acyl-group to the sn-2 position of the glycerol backbone. PA is then transferred to the inner mitochondrial membrane to continue cardiolipin synthesis. Fourth, magnesium-dependent phosphatidate cytidylyltransferase catalyzes the conversion of PA into CDP-diacylglycerol. Fifth, CDP-diacylglycerol--glycerol-3-phosphate 3-phosphatidyltransferase synthesizes phosphatidylglycerophosphate (PGP). Sixth, phosphatidylglycerophosphatase and protein-tyrosine phosphatase dephosphorylates PGP to form phosphatidylglycerol (PG). Last, cardiolipin synthase catalyzes the synthesis of cardiolipin by transferring a phosphatidyl group from a second CDP-diacylglycerol to PG. It requires a divalent metal cation cofactor.

Proteins
Glycerol-3-phosphate dehydrogenase [NAD(+)], cytoplasmic (GPD1, P21695); 1-Acyl-sn-glycerol-3-phosphate acyltransferase epsilon (AGPAT5, Q9NUQ2); Phosphatidate cytidylyltransferase 2 (CDS2, O95674); CDP-diacylglycerol--glycerol-3-phosphate 3-phosphatidyltransferase, mitochondrial (PGS1, Q32NB8); Phosphatidylglycerophosphatase and protein-tyrosine phosphatase 1 (PTPMT1, Q8WUK0); Cardiolipin synthase (CRLS1, Q9UJA2); Glycerol-3-phosphate acyltransferase

Genes in the diagram
GPAM

Metabolites
Anteisotridecanoyl-CoA; CDP-DG(a-13:0/i-18:0); CDP-DG(a-15:0/18:2(9Z,11Z)); Coenzyme A; Cytidine monophosphate; Cytidine triphosphate; Dihydroxyacetone phosphate; Glycerol 3-phosphate; Hydrogen Ion; Isooctadecanoyl-CoA; LysoPA(a-13:0/0:0); NAD; NADH; PA(a-13:0/i-18:0); PG(16:0/16:0); PGP(a-13:0/i-18:0); Phosphate; Pyrophosphate; Water

Reactions among these elements
1. Dihydroxyacetone phosphate + NADH => Glycerol 3-phosphate + NAD; catalyst: Glycerol-3-phosphate dehydrogenase [NAD(+)], cytoplasmic (GPD1)
2. Anteisotridecanoyl-CoA + Glycerol 3-phosphate => Coenzyme A + LysoPA(a-13:0/0:0); catalyst: Glycerol-3-phosphate acyltransferase (GPAM)
3. LysoPA(a-13:0/0:0) + Isooctadecanoyl-CoA => PA(a-13:0/i-18:0) + Coenzyme A; catalyst: 1-Acyl-sn-glycerol-3-phosphate acyltransferase epsilon (AGPAT5)
4. Cytidine triphosphate + PA(a-13:0/i-18:0) => Pyrophosphate + CDP-DG(a-13:0/i-18:0); catalyst: Phosphatidate cytidylyltransferase 2 (CDS2)
5. CDP-DG(a-13:0/i-18:0) + Glycerol 3-phosphate => PGP(a-13:0/i-18:0) + Cytidine monophosphate; catalyst: CDP-diacylglycerol--glycerol-3-phosphate 3-phosphatidyltransferase, mitochondrial (PGS1)

References
PMID 16678169, PMID 21173190, PMID 22409430, PMID 18238778, PMID 24549054, PMID 7772607, PMID 14702039, PMID 17974005